Exchange/demand reaction in Streptococcus pneumoniae GA04672
Subsystem of AGORA2 Streptococcus pneumoniae GA04672, a genome-scale metabolic model of Streptococcus pneumoniae GA04672, version 2.01. It holds 156 reactions and 111 genes.

reaction | equation | compartment | EC | gene rule | PMID
DM_atp_c_: Demand for ATP, Cytosolic | ATP + H2O → ADP + H+ + phosphate | cytosol | - | - | -
dreplication: DNA replication | → DNA replication | cytosol | - | CN26_RS14070 and CN26_RS07185 and CN26_RS07175 and CN26_RS14065 and CN26_RS12050 and CN26_RS07395 and CN26_RS11345 and CN26_RS08420 and CN26_RS12045 and unknown gene and CN26_RS06750 and CN26_RS08920 and CN26_RS11210 and CN26_RS07250 and CN26_RS08305 and CN26_RS08440 and CN26_RS06995 and CN26_RS07595 and CN26_RS08235 and CN26_RS08790 and unknown gene and (CN26_RS10175 or CN26_RS10490) and CN26_RS08995 | -
pbiosynthesis: Protein biosynthesis | → Protein biosynthesis | cytosol | - | CN26_RS08390 and CN26_RS13855 and CN26_RS13460 and CN26_RS04525 and CN26_RS04605 and CN26_RS09315 and CN26_RS04540 and CN26_RS05440 and CN26_RS04905 and CN26_RS05415 and CN26_RS12710 and CN26_RS04510 and CN26_RS04485 and CN26_RS04615 and CN26_RS04575 and unknown gene and CN26_RS09855 and CN26_RS05310 and CN26_RS04560 and CN26_RS10795 and CN26_RS10955 and CN26_RS04500 and CN26_RS04910 and CN26_RS13520 and CN26_RS09140 and CN26_RS04505 and CN26_RS09170 and CN26_RS14110 and CN26_RS04495 and CN26_RS04535 and CN26_RS10170 and CN26_RS04550 and CN26_RS10820 and CN26_RS04565 and CN26_RS04520 and CN26_RS08395 and CN26_RS05955 and CN26_RS13915 and CN26_RS04580 and CN26_RS13195 and CN26_RS06520 and CN26_RS07725 and CN26_RS13345 and CN26_RS05920 and CN26_RS09580 and (CN26_RS07790 or CN26_RS03490 or CN26_RS13525) and CN26_RS07730 and CN26_RS07105 and CN26_RS13985 and CN26_RS04570 and CN26_RS04710 and CN26_RS06885 and CN26_RS09440 and CN26_RS03930 and CN26_RS13240 and CN26_RS04785 and CN26_RS04600 and CN26_RS04555 and CN26_RS05425 and CN26_RS05420 and CN26_RS11340 and CN26_RS10180 and CN26_RS04780 and CN26_RS04530 and CN26_RS09310 and CN26_RS06795 and CN26_RS13420 and CN26_RS05965 and CN26_RS06010 and CN26_RS04545 and CN26_RS10185 and CN26_RS09860 and CN26_RS06190 and CN26_RS04595 and CN26_RS04515 and CN26_RS04480 and CN26_RS04490 | -
rtranscription: RNA transcription | → RNA transcription | cytosol | - | CN26_RS12550 and CN26_RS12980 and CN26_RS12545 and CN26_RS08825 and CN26_RS04610 and CN26_RS05845 and unknown gene and CN26_RS08240 and CN26_RS08830 and CN26_RS08925 and unknown gene and CN26_RS10260 and CN26_RS06815 | -
Boundary reactions, cytosol, leaves the system: 4-Hydroxy-benzyl alcohol; 5-deoxyribose; 5-Methylthio-D-ribose; Hydroquinone; Sodium; Ubiquinol-8; teichuronic acid (GlcA + GalNac, 45 repeating unit).
Boundary reactions, cytosol, both ways: 4,5-dihydroxy-2,3-pentanedione; Produced biomass; Peptidoglycan polymer (n-1 subunits).
Boundary reactions, extracellular space, both ways: meso-2,6-Diaminoheptanedioate; 4-Aminobenzoate; 4-Amino-5-hydroxymethyl-2-methylpyrimidine; 7-Aminoclonazepam; Tyr-194 of apo-glycogenin protein (primer for glycogen synthesis); Acetate; Acetaldehyde; N-acetyl-D-glucosamine; N-acetylneuraminate; Adenine; Adenosylcobalamin; L-alanine; L-alanyl-L-aspartate; L-alanyl-L-glutamine; L-alanyl-L-glutamate; L-alanylglycine; L-alanyl-L-histidine; L-alanyl-L-leucine; L-alanyl-L-threonine; 7-Amino Nitrozepam; L-arabinose; Arbutin; L-arginine; L-asparagine; L-aspartate; Biotin; calcium(2+); Cadmium; cellobiose; L-cysteinylglycine; Chloramphenicol; Chloride; Carbon dioxide; Co2+; Cu2+; L-cysteine; Clonazepam; Gemcitabine; 2,2-Difluorodeoxyuridine; Ethanol; formaldehyde; Fe2+; Fe3+; Folate; Formate; D-Fructose; D-Galactose; galactitol; D-Glucosamine; D-glucose; D-glucuronate; L-glutamine; L-glutamate; Glycine; Glycyl-L-asparagine; Glycyl-L-aspartate; glycine betaine; Glycerol; Gly-Cys; Glycyl-L-glutamine; Glycyl-L-glutamate; glycogen, structure 2 (glycogenin-1,6-{7[1,4-Glc], 4[1,4-Glc]}); glycogen, structure 4 (glycogenin-1,6-{2[1,4-Glc], [1,4-Glc]}); glycogen, structure 5 (glycogenin-2[1,4-Glc]); Glycylleucine; Glycyl-L-methionine; Glycylphenylalanine; Glycylproline; Glycyl-L-tyrosine; proton; Water; Hydrogen sulfide; hyaluronan; hyaluronan degradation product 1; hyaluronan biosynthesis, precursor 1; Hg2+; L-histidine; L-isoleucine; Chicory inulin; potassium; Kestose (2 fru, 1 glc inulin-type fructo-oligosaccharide); Kestopentaose (4 fru, 1 glc inulin-type fructo-oligosaccharide); Kestotetraose (3 fru, 1 glc inulin-type fructo-oligosaccharide); L-lactate; Lactulose; Lactose; L-leucine; L-lysine; Maltose; Maltohexaose; maltotriose; D-Mannose; mannotriose (beta-1,4); D-Methionine; L-methionine; L-methionyl-L-alanine; L-methionine-R-sulfoxide; L-Methionine Sulfoxide; magnesium; Mn2+; D-Mannitol; Menaquinone 7; Sodium; Nicotinate; Nicotinamide; Nitrosochloramphenicol; Ammonium; NMN; Nitrate; Nitrazepam, Benzalin, Neozepam; O2; Ornithine; Lead; L-phenylalanine; Protoheme; hydrogenphosphate; (R)-Pantothenate; L-proline; Putrescine; Pyridoxine; Raffinose; Riboflavin; Salicin; D-glucitol; sulfate; Spermidine; Stachyose; Succinate; Sucrose; Thiamin; L-threonine; trimethylamine; Trimethylamine N-oxide; Trehalose; L-tryptophan; L-tyrosine; uracil; Urea; L-valine; Xanthine; aldehydo-D-xylose; Zinc.

Genes: CN26_RS14070, CN26_RS07185, CN26_RS07175, CN26_RS14065, CN26_RS12050, CN26_RS07395, CN26_RS11345, CN26_RS08420, CN26_RS12045, CN26_RS06750, CN26_RS08920, CN26_RS11210, CN26_RS07250, CN26_RS08305, CN26_RS08440, CN26_RS06995, CN26_RS07595, CN26_RS08235, CN26_RS08790, CN26_RS10175, CN26_RS10490, CN26_RS08995, CN26_RS08390, CN26_RS13855, CN26_RS13460, CN26_RS04525, CN26_RS04605, CN26_RS09315, CN26_RS04540, CN26_RS05440, CN26_RS04905, CN26_RS05415, CN26_RS12710, CN26_RS04510, CN26_RS04485, CN26_RS04615, CN26_RS04575, CN26_RS09855, CN26_RS05310, CN26_RS04560, CN26_RS10795, CN26_RS10955, CN26_RS04500, CN26_RS04910, CN26_RS13520, CN26_RS09140, CN26_RS04505, CN26_RS09170, CN26_RS14110, CN26_RS04495, CN26_RS04535, CN26_RS10170, CN26_RS04550, CN26_RS10820, CN26_RS04565, CN26_RS04520, CN26_RS08395, CN26_RS05955, CN26_RS13915, CN26_RS04580, CN26_RS13195, CN26_RS06520, CN26_RS07725, CN26_RS13345, CN26_RS05920, CN26_RS09580, CN26_RS07790, CN26_RS03490, CN26_RS13525, CN26_RS07730, CN26_RS07105, CN26_RS13985, CN26_RS04570, CN26_RS04710, CN26_RS06885, CN26_RS09440, CN26_RS03930, CN26_RS13240, CN26_RS04785, CN26_RS04600, CN26_RS04555, CN26_RS05425, CN26_RS05420, CN26_RS11340, CN26_RS10180, CN26_RS04780, CN26_RS04530, CN26_RS09310, CN26_RS06795, CN26_RS13420, CN26_RS05965, CN26_RS06010, CN26_RS04545, CN26_RS10185, CN26_RS09860, CN26_RS06190, CN26_RS04595, CN26_RS04515, CN26_RS04480, CN26_RS04490, CN26_RS12550, CN26_RS12980, CN26_RS12545, CN26_RS08825, CN26_RS04610, CN26_RS05845, CN26_RS08240, CN26_RS08830, CN26_RS08925, CN26_RS10260, CN26_RS06815